Propanoate metabolism in Bifidobacterium pseudolongum
Subsystem of 1694.0 (lanl/friendlyNets), a genome-scale metabolic model of Bifidobacterium pseudolongum. It holds 4 reactions and 4 genes.
The model file names no subsystems; reactions are grouped by the subsystem or pathway that their identifiers have in BiGG, VMH, KEGG or MetaCyc, so a group may be only a fragment of its pathway.

- CoA + 2-Oxobutyrate <-> Formate + Propionyl-CoA in the cytosol. propanoyl-CoA:formate C-propanoyltransferase (EC 2.3.1.-, 2.3.1.54), encoded by WP_039172088.1.
- Phosphate + Propionyl-CoA <-> Propionyl phosphate + CoA in the cytosol. propanoyl-CoA:phosphate propanoyltransferase (EC 2.3.1.-, 2.3.1.222, 2.3.1.8), encoded by WP_253610857.1.
- 1,2-Propanediol + NAD <-> L-Lactaldehyde + NADH + H+ in the cytosol. Propane-1,2-diol:NAD+ oxidoreductase (EC 1.1.1.77), encoded by WP_136511425.1.
- Methylisocitrate <-> cis-2-Methylaconitate + H2O in the cytosol. (2S,3R)-3-Hydroxybutane-1,2,3-tricarboxylate hydro-lyase (EC 4.2.1.99), encoded by WP_253610712.1.